Tyrosine, Tryptophan, and Phenylalanine Metabolism in Escherichia coli str. K-12 substr. MG1655
Subsystem of 1505 (RamanLab/minRerouting), a genome-scale metabolic model of Escherichia coli str. K-12 substr. MG1655. It holds 24 reactions and 24 genes.

1. 3-deoxy-D-arabino-heptulosonate 7-phosphate synthetase, EC 2.5.1.54
   Phosphoenolpyruvate + D-Erythrose 4-phosphate + H2O => Phosphate + 2-Dehydro-3-deoxy-D-arabino-heptonate 7-phosphate  (cytosol)
   Genes: aroF [b2601] or aroG [b0754] or aroH [b1704]

2. 3-dehydroquinate synthase, EC 4.2.3.4
   2-Dehydro-3-deoxy-D-arabino-heptonate 7-phosphate => Phosphate + 3-Dehydroquinate  (cytosol)
   Genes: aroB [b3389]

3. 3-dehydroquinate dehydratase, irreversible, EC 4.2.1.10
   3-Dehydroquinate => 3-Dehydroshikimate + H2O  (cytosol)
   Genes: aroD [b1693]

4. Shikimate dehydrogenase, EC 1.1.1.25, 1.1.1.282
   H+ + 3-Dehydroshikimate + NADPH <=> Shikimate + NADP+  (cytosol)
   Genes: aroE [b3281] or ydiB [b1692]

5. Shikimate kinase, EC 2.7.1.71
   Shikimate + ATP => H+ + ADP + Shikimate 5-phosphate  (cytosol)
   Genes: aroK [b3390] or aroL [b0388]

6. 3-phosphoshikimate 1-carboxyvinyltransferase, EC 2.5.1.19
   Phosphoenolpyruvate + Shikimate 5-phosphate <=> Phosphate + 5-O-(1-Carboxyvinyl)-3-phosphoshikimate  (cytosol)
   Genes: aroA [b0908]

7. Chorismate synthase, EC 4.2.3.5
   5-O-(1-Carboxyvinyl)-3-phosphoshikimate => Phosphate + Chorismate  (cytosol)
   Genes: aroC [b2329]

8. Anthranilate synthase, EC 4.1.3.27
   Chorismate + L-Glutamine => H+ + L-Glutamate + Anthranilate + Pyruvate  (cytosol)
   Genes: trpD [b1263] and trpE [b1264]

9. Anthranilate phosphoribosyltransferase, EC 2.4.2.18
   Anthranilate + 5-Phospho-alpha-D-ribose 1-diphosphate => N-(5-Phospho-D-ribosyl)anthranilate + Diphosphate  (cytosol)
   Genes: trpD [b1263]

10. Phosphoribosylanthranilate isomerase (irreversible), EC 5.3.1.24
   N-(5-Phospho-D-ribosyl)anthranilate => 1-(2-Carboxyphenylamino)-1-deoxy-D-ribulose 5-phosphate  (cytosol)
   Genes: trpC [b1262]

11. Indole-3-glycerol-phosphate synthase, EC 4.1.1.48
   H+ + 1-(2-Carboxyphenylamino)-1-deoxy-D-ribulose 5-phosphate => C'-(3-Indolyl)-glycerol 3-phosphate + H2O + CO2  (cytosol)
   Genes: trpC [b1262]

12. Tryptophan synthase (indoleglycerol phosphate), EC 4.1.2.8, 4.2.1.20
   C'-(3-Indolyl)-glycerol 3-phosphate => Glyceraldehyde 3-phosphate + Indole  (cytosol)
   Genes: trpA [b1260] and trpB [b1261]

13. Tryptophan synthase (indole), EC 4.2.1.122, 4.2.1.20
   L-Serine + Indole => L-Tryptophan + H2O  (cytosol)
   Genes: trpA [b1260] and trpB [b1261]

14. Tryptophanase (L-tryptophan), EC 4.1.99.1
   L-Tryptophan + H2O <=> Ammonium + Indole + Pyruvate  (cytosol)
   Genes: tnaA [b3708]

15. Tryptophan synthase (indoleglycerol phosphate), EC 4.2.1.20
   L-Serine + C'-(3-Indolyl)-glycerol 3-phosphate => Glyceraldehyde 3-phosphate + L-Tryptophan + H2O  (cytosol)
   Genes: trpA [b1260] and trpB [b1261]

16. Acetyl-CoA:anthranilate acetyltransferase
   Acetyl-CoA + Anthranilate => N-Acetylanthranilate + CoA  (cytosol)
   Genes: nhoA [b1463]

17. Phenylalanine transaminase, EC 2.6.1.1, 2.6.1.5, 2.6.1.57
   2-Oxoglutarate + L-Phenylalanine <=> Phenylpyruvate + L-Glutamate  (cytosol)
   Genes: tyrB [b4054] or aspC [b0928] or ilvE [b3770]

18. Tyrosine transaminase, EC 2.6.1.1, 2.6.1.5, 2.6.1.57
   2-Oxoglutarate + L-Tyrosine <=> 3-(4-Hydroxyphenyl)pyruvate + L-Glutamate  (cytosol)
   Genes: tyrB [b4054] or aspC [b0928] or ilvE [b3770]

19. Chorismate mutase, EC 5.4.99.5
   Chorismate => Prephenate  (cytosol)
   Genes: pheA [b2599] or tyrA [b2600]

20. Prephenate dehydratase, EC 4.2.1.51, 4.2.1.91
   H+ + Prephenate => Phenylpyruvate + H2O + CO2  (cytosol)
   Genes: pheA [b2599]

21. Prephenate dehydrogenase, EC 1.3.1.12
   NAD+ + Prephenate => 3-(4-Hydroxyphenyl)pyruvate + NADH + CO2  (cytosol)
   Genes: tyrA [b2600]

22. Phospho-L-tyrosine phosphatase (periplasmic)
   H2O + Phosphotyrosine => L-Tyrosine + Phosphate  (periplasm)
   Genes: aphA [b4055]

23. Quinate dehydrogenase (NADP)
   NADP+ + Quinate => 2 H+ + 3-Dehydroquinate + NADPH  (cytosol)
   Genes: ydiB [b1692]

24. Quinate dehydrogenase, EC 1.1.1.24, 1.1.1.282
   NAD+ + Quinate => 2 H+ + 3-Dehydroquinate + NADH  (cytosol)
   Genes: ydiB [b1692]